Cell Envelope Biosynthesis in Escherichia coli str. K-12 substr. MG1655
Subsystem of reducedModel-iJO-EX_xyl-D(e)-anaerobic (zakandrewking/optSwap), a genome-scale metabolic model of Escherichia coli str. K-12 substr. MG1655. It holds 127 reactions and 49 genes.

1. 3-oxoacyl-[acyl-carrier-protein] reductase (n-C4:0) (3OAR40), EC 1.1.1.100
   Acetoacetyl-ACP + H+ + Nicotinamide adenine dinucleotide phosphate - reduced => (3R)-3-Hydroxyacyl-[acyl-carrier protein] + Nicotinamide adenine dinucleotide phosphate  (cytosol)
   Genes: fabG [b1093]

2. 3-hydroxyacyl-[acyl-carrier-protein] dehydratase (n-C4:0) (3HAD40), EC 4.2.1.58
   (3R)-3-Hydroxyacyl-[acyl-carrier protein] => But-2-enoyl-[acyl-carrier protein] + H2O  (cytosol)
   Genes: fabA [b0954] or fabZ [b0180]

3. enoyl-[acyl-carrier-protein] reductase (NADH) (n-C4:0) (EAR40x), EC 2.3.1.-
   But-2-enoyl-[acyl-carrier protein] + H+ + Nicotinamide adenine dinucleotide - reduced => Butyryl-ACP (n-C4:0ACP) + Nicotinamide adenine dinucleotide  (cytosol)
   Genes: fabI [b1288]

4. 3-oxoacyl-[acyl-carrier-protein] synthase (n-C6:0) (3OAS60), EC 2.3.1.86
   Butyryl-ACP (n-C4:0ACP) + H+ + Malonyl-[acyl-carrier protein] => 3-Oxohexanoyl-[acyl-carrier protein] + acyl carrier protein + CO2  (cytosol)
   Genes: fabF [b1095] or fabB [b2323]

5. 3-oxoacyl-[acyl-carrier-protein] reductase (n-C6:0) (3OAR60), EC 1.1.1.100, 2.3.1.-, 2.3.1.85
   3-Oxohexanoyl-[acyl-carrier protein] + H+ + Nicotinamide adenine dinucleotide phosphate - reduced => (R)-3-Hydroxyhexanoyl-[acyl-carrier protein] + Nicotinamide adenine dinucleotide phosphate  (cytosol)
   Genes: fabG [b1093]

6. 3-hydroxyacyl-[acyl-carrier-protein] dehydratase (n-C6:0) (3HAD60), EC 2.3.1.-, 2.3.1.85, 2.3.1.86
   (R)-3-Hydroxyhexanoyl-[acyl-carrier protein] => H2O + trans-Hex-2-enoyl-[acyl-carrier protein]  (cytosol)
   Genes: fabA [b0954] or fabZ [b0180]

7. enoyl-[acyl-carrier-protein] reductase (NADH) (n-C6:0) (EAR60x), EC 2.3.1.-
   H+ + Nicotinamide adenine dinucleotide - reduced + trans-Hex-2-enoyl-[acyl-carrier protein] => Hexanoyl-ACP (n-C6:0ACP) + Nicotinamide adenine dinucleotide  (cytosol)
   Genes: fabI [b1288]

8. 3-oxoacyl-[acyl-carrier-protein] synthase (n-C8:0) (3OAS80), EC 2.3.1.86
   H+ + Hexanoyl-ACP (n-C6:0ACP) + Malonyl-[acyl-carrier protein] => 3-Oxooctanoyl-[acyl-carrier protein] + acyl carrier protein + CO2  (cytosol)
   Genes: fabB [b2323] or fabF [b1095]

9. 3-oxoacyl-[acyl-carrier-protein] reductase (n-C8:0) (3OAR80), EC 1.1.1.100, 2.3.1.-, 2.3.1.85
   3-Oxooctanoyl-[acyl-carrier protein] + H+ + Nicotinamide adenine dinucleotide phosphate - reduced => (R)-3-Hydroxyoctanoyl-[acyl-carrier protein] + Nicotinamide adenine dinucleotide phosphate  (cytosol)
   Genes: fabG [b1093]

10. 3-hydroxyacyl-[acyl-carrier-protein] dehydratase (n-C8:0) (3HAD80), EC 2.3.1.-, 2.3.1.85, 2.3.1.86
   (R)-3-Hydroxyoctanoyl-[acyl-carrier protein] => H2O + trans-Oct-2-enoyl-[acyl-carrier protein]  (cytosol)
   Genes: fabA [b0954] or fabZ [b0180]

11. enoyl-[acyl-carrier-protein] reductase (NADH) (n-C8:0) (EAR80x), EC 2.3.1.-
   H+ + Nicotinamide adenine dinucleotide - reduced + trans-Oct-2-enoyl-[acyl-carrier protein] => Nicotinamide adenine dinucleotide + Octanoyl-ACP (n-C8:0ACP)  (cytosol)
   Genes: fabI [b1288]

12. 3-oxoacyl-[acyl-carrier-protein] synthase (n-C10:0) (3OAS100), EC 2.3.1.86
   H+ + Malonyl-[acyl-carrier protein] + Octanoyl-ACP (n-C8:0ACP) => 3-Oxodecanoyl-[acyl-carrier protein] + acyl carrier protein + CO2  (cytosol)
   Genes: fabB [b2323] or fabF [b1095]

13. 3-oxoacyl-[acyl-carrier-protein] reductase (n-C10:0) (3OAR100), EC 1.1.1.100, 2.3.1.-, 2.3.1.85
   3-Oxodecanoyl-[acyl-carrier protein] + H+ + Nicotinamide adenine dinucleotide phosphate - reduced => (R)-3-Hydroxydecanoyl-[acyl-carrier protein] + Nicotinamide adenine dinucleotide phosphate  (cytosol)
   Genes: fabG [b1093]

14. 3-hydroxyacyl-[acyl-carrier-protein] dehydratase (n-C10:0) (3HAD100), EC 2.3.1.-, 2.3.1.85, 2.3.1.86
   (R)-3-Hydroxydecanoyl-[acyl-carrier protein] => H2O + trans-Dec-2-enoyl-[acyl-carrier protein]  (cytosol)
   Genes: fabA [b0954] or fabZ [b0180]

15. enoyl-[acyl-carrier-protein] reductase (NADH) (n-C10:0) (EAR100x), EC 2.3.1.-
   H+ + Nicotinamide adenine dinucleotide - reduced + trans-Dec-2-enoyl-[acyl-carrier protein] => Decanoyl-ACP (n-C10:0ACP) + Nicotinamide adenine dinucleotide  (cytosol)
   Genes: fabI [b1288]

16. 3-oxoacyl-[acyl-carrier-protein] synthase (n-C12:0) (3OAS120), EC 2.3.1.86
   Decanoyl-ACP (n-C10:0ACP) + H+ + Malonyl-[acyl-carrier protein] => 3-Oxododecanoyl-[acyl-carrier protein] + acyl carrier protein + CO2  (cytosol)
   Genes: fabF [b1095] or fabB [b2323]

17. 3-oxoacyl-[acyl-carrier-protein] reductase (n-C12:0) (3OAR120), EC 1.1.1.100, 2.3.1.-, 2.3.1.85
   3-Oxododecanoyl-[acyl-carrier protein] + H+ + Nicotinamide adenine dinucleotide phosphate - reduced => (R)-3-Hydroxydodecanoyl-[acyl-carrier protein] + Nicotinamide adenine dinucleotide phosphate  (cytosol)
   Genes: fabG [b1093]

18. 3-hydroxyacyl-[acyl-carrier-protein] dehydratase (n-C12:0) (3HAD120), EC 2.3.1.-, 2.3.1.85, 2.3.1.86
   (R)-3-Hydroxydodecanoyl-[acyl-carrier protein] => H2O + trans-Dodec-2-enoyl-[acyl-carrier protein]  (cytosol)
   Genes: fabZ [b0180] or fabA [b0954]

19. enoyl-[acyl-carrier-protein] reductase (NADH) (n-C12:0) (EAR120x), EC 2.3.1.-
   H+ + Nicotinamide adenine dinucleotide - reduced + trans-Dodec-2-enoyl-[acyl-carrier protein] => Dodecanoyl-ACP (n-C12:0ACP) + Nicotinamide adenine dinucleotide  (cytosol)
   Genes: fabI [b1288]

20. 3-oxoacyl-[acyl-carrier-protein] synthase (n-C14:0) (3OAS140), EC 2.3.1.86
   Dodecanoyl-ACP (n-C12:0ACP) + H+ + Malonyl-[acyl-carrier protein] => 3-Oxotetradecanoyl-[acyl-carrier protein] + acyl carrier protein + CO2  (cytosol)
   Genes: fabB [b2323] or fabF [b1095]

21. 3-oxoacyl-[acyl-carrier-protein] reductase (n-C14:0) (3OAR140), EC 1.1.1.100, 2.3.1.-, 2.3.1.85
   3-Oxotetradecanoyl-[acyl-carrier protein] + H+ + Nicotinamide adenine dinucleotide phosphate - reduced => (R)-3-Hydroxytetradecanoyl-[acyl-carrier protein] + Nicotinamide adenine dinucleotide phosphate  (cytosol)
   Genes: fabG [b1093]

22. 3-hydroxyacyl-[acyl-carrier-protein] dehydratase (n-C14:0) (3HAD140), EC 2.3.1.-, 2.3.1.85, 2.3.1.86
   (R)-3-Hydroxytetradecanoyl-[acyl-carrier protein] => H2O + trans-Tetradec-2-enoyl-[acyl-carrier protein]  (cytosol)
   Genes: fabA [b0954] or fabZ [b0180]

23. enoyl-[acyl-carrier-protein] reductase (NADH) (n-C14:0) (EAR140x), EC 2.3.1.-
   H+ + Nicotinamide adenine dinucleotide - reduced + trans-Tetradec-2-enoyl-[acyl-carrier protein] => Myristoyl-ACP (n-C14:0ACP) + Nicotinamide adenine dinucleotide  (cytosol)
   Genes: fabI [b1288]

24. 3-oxoacyl-[acyl-carrier-protein] synthase (n-C16:0) (3OAS160), EC 2.3.1.86
   H+ + Malonyl-[acyl-carrier protein] + Myristoyl-ACP (n-C14:0ACP) => 3-Oxohexadecanoyl-[acyl-carrier protein] + acyl carrier protein + CO2  (cytosol)
   Genes: fabB [b2323] or fabF [b1095]

25. 3-oxoacyl-[acyl-carrier-protein] reductase (n-C16:0) (3OAR160), EC 1.1.1.100, 2.3.1.-, 2.3.1.85
   3-Oxohexadecanoyl-[acyl-carrier protein] + H+ + Nicotinamide adenine dinucleotide phosphate - reduced => R-3-hydroxypalmitoyl-[acyl-carrier protein] + Nicotinamide adenine dinucleotide phosphate  (cytosol)
   Genes: fabG [b1093]

26. 3-hydroxyacyl-[acyl-carrier-protein] dehydratase (n-C16:0) (3HAD160), EC 2.3.1.-, 2.3.1.85, 2.3.1.86
   R-3-hydroxypalmitoyl-[acyl-carrier protein] => H2O + trans-Hexadec-2-enoyl-[acyl-carrier protein]  (cytosol)
   Genes: fabA [b0954] or fabZ [b0180]

27. enoyl-[acyl-carrier-protein] reductase (NADH) (n-C16:0) (EAR160x), EC 1.3.1.9
   H+ + Nicotinamide adenine dinucleotide - reduced + trans-Hexadec-2-enoyl-[acyl-carrier protein] => Nicotinamide adenine dinucleotide + Palmitoyl-ACP (n-C16:0ACP)  (cytosol)
   Genes: fabI [b1288]

28. 3-oxoacyl-[acyl-carrier-protein] synthase (n-C18:0) (3OAS180), EC 2.3.1.41
   H+ + Malonyl-[acyl-carrier protein] + Palmitoyl-ACP (n-C16:0ACP) => 3-Oxooctadecanoyl-[acyl-carrier protein] + acyl carrier protein + CO2  (cytosol)
   Genes: fabF [b1095] or fabB [b2323]

29. 3-oxoacyl-[acyl-carrier-protein] reductase (n-C18:0) (3OAR180), EC 1.1.1.100
   3-Oxooctadecanoyl-[acyl-carrier protein] + H+ + Nicotinamide adenine dinucleotide phosphate - reduced => (R)-3-Hydroxyoctadecanoyl-[acyl-carrier protein] + Nicotinamide adenine dinucleotide phosphate  (cytosol)
   Genes: fabG [b1093]

30. 3-hydroxyacyl-[acyl-carrier-protein] dehydratase (n-C18:0) (3HAD180), EC 2.3.1.-, 4.2.1.-, 4.2.1.61
   (R)-3-Hydroxyoctadecanoyl-[acyl-carrier protein] => H2O + trans-octadec-2-enoyl-[acyl-carrier protein]  (cytosol)
   Genes: fabA [b0954] or fabZ [b0180]

31. enoyl-[acyl-carrier-protein] reductase (NADH) (n-C18:0) (EAR180x), EC 1.3.1.9
   H+ + Nicotinamide adenine dinucleotide - reduced + trans-octadec-2-enoyl-[acyl-carrier protein] => Nicotinamide adenine dinucleotide + Octadecanoyl-ACP (n-C18:0ACP)  (cytosol)
   Genes: fabI [b1288]

32. enoyl-[acyl-carrier-protein] reductase (NADPH) (n-C18:0) (EAR180y), EC 1.3.1.10
   H+ + Nicotinamide adenine dinucleotide phosphate - reduced + trans-octadec-2-enoyl-[acyl-carrier protein] => Nicotinamide adenine dinucleotide phosphate + Octadecanoyl-ACP (n-C18:0ACP)  (cytosol)
   Genes: fabI [b1288]

33. acyl-[acyl-carrier-protein] synthetase (n-C14:0) (AACPS1), EC 6.2.1.20
   acyl carrier protein + ATP + tetradecanoate (n-C14:0) => AMP + Myristoyl-ACP (n-C14:0ACP) + Diphosphate  (cytosol)
   Genes: aas [b2836] and acpP [b1094]

34. fatty-acyl-ACP hydrolase (FA140ACPHi), EC 3.1.2.14
   H2O + Myristoyl-ACP (n-C14:0ACP) => acyl carrier protein + H+ + tetradecanoate (n-C14:0)  (cytosol)
   Genes: acpH [b0404]

35. acyl-[acyl-carrier-protein] synthetase  (n-C14:1) (AACPS2), EC 6.2.1.20
   acyl carrier protein + ATP + tetradecenoate (n-C14:1) => AMP + Diphosphate + cis-tetradec-7-enoyl-[acyl-carrier protein] (n-C14:1)  (cytosol)
   Genes: aas [b2836] and acpP [b1094]

36. 3-oxoacyl-[acyl-carrier-protein] synthase (n-C16:1) (3OAS161), EC 2.3.1.41
   H+ + Malonyl-[acyl-carrier protein] + cis-tetradec-7-enoyl-[acyl-carrier protein] (n-C14:1) => 3-oxo-cis-palm-9-eoyl-[acyl-carrier protein] + acyl carrier protein + CO2  (cytosol)
   Genes: fabB [b2323]

37. 3-oxoacyl-[acyl-carrier-protein] reductase (n-C16:1) (3OAR161), EC 1.1.1.100
   3-oxo-cis-palm-9-eoyl-[acyl-carrier protein] + H+ + Nicotinamide adenine dinucleotide phosphate - reduced => (R)-3-hydroxy-cis-palm-9-eoyl-[acyl-carrier protein] + Nicotinamide adenine dinucleotide phosphate  (cytosol)
   Genes: fabG [b1093]

38. 3-hydroxyacyl-[acyl-carrier-protein] dehydratase (n-C16:1) (3HAD161), EC 4.2.1.61
   (R)-3-hydroxy-cis-palm-9-eoyl-[acyl-carrier protein] => H2O + trans-3-cis-9-palmitoleoyl-[acyl-carrier protein]  (cytosol)
   Genes: fabZ [b0180] or fabA [b0954]

39. enoyl-[acyl-carrier-protein] reductase (NADH) (n-C16:1) (EAR161x), EC 1.3.1.9
   H+ + Nicotinamide adenine dinucleotide - reduced + trans-3-cis-9-palmitoleoyl-[acyl-carrier protein] => cis-hexadec-9-enoyl-[acyl-carrier protein] (n-C16:1) + Nicotinamide adenine dinucleotide  (cytosol)
   Genes: fabI [b1288]

40. 3-oxoacyl-[acyl-carrier-protein] synthase (n-C18:1) (3OAS181), EC 2.3.1.179
   H+ + cis-hexadec-9-enoyl-[acyl-carrier protein] (n-C16:1) + Malonyl-[acyl-carrier protein] => 3-oxo-cis-vacc-11-enoyl-[acyl-carrier protein] + acyl carrier protein + CO2  (cytosol)
   Genes: fabF [b1095]

41. 3-oxoacyl-[acyl-carrier-protein] reductase (n-C18:1) (3OAR181), EC 1.1.1.100
   3-oxo-cis-vacc-11-enoyl-[acyl-carrier protein] + H+ + Nicotinamide adenine dinucleotide phosphate - reduced => (R)-3-hydroxy-cis-vacc-11-enoyl-[acyl-carrier protein] + Nicotinamide adenine dinucleotide phosphate  (cytosol)
   Genes: fabG [b1093]

42. 3-hydroxyacyl-[acyl-carrier-protein] dehydratase (n-C18:1) (3HAD181), EC 4.2.1.61
   (R)-3-hydroxy-cis-vacc-11-enoyl-[acyl-carrier protein] => H2O + trans-3-cis-11-vacceoyl-[acyl-carrier protein]  (cytosol)
   Genes: fabA [b0954] or fabZ [b0180]

43. enoyl-[acyl-carrier-protein] reductase (NADH) (n-C18:1) (EAR181x), EC 1.3.1.9
   H+ + Nicotinamide adenine dinucleotide - reduced + trans-3-cis-11-vacceoyl-[acyl-carrier protein] => Nicotinamide adenine dinucleotide + cis-octadec-11-enoyl-[acyl-carrier protein] (n-C18:1)  (cytosol)
   Genes: fabI [b1288]

44. enoyl-[acyl-carrier-protein] reductase (NADPH) (n-C18:1) (EAR181y), EC 1.3.1.10
   H+ + Nicotinamide adenine dinucleotide phosphate - reduced + trans-3-cis-11-vacceoyl-[acyl-carrier protein] => Nicotinamide adenine dinucleotide phosphate + cis-octadec-11-enoyl-[acyl-carrier protein] (n-C18:1)  (cytosol)
   Genes: fabI [b1288]

45. acyl-[acyl-carrier-protein] synthetase  (n-C16:0) (AACPS3), EC 6.2.1.20
   acyl carrier protein + ATP + Hexadecanoate (n-C16:0) => AMP + Palmitoyl-ACP (n-C16:0ACP) + Diphosphate  (cytosol)
   Genes: aas [b2836] and acpP [b1094]

46. fatty-acyl-ACP hydrolase (FA160ACPHi), EC 3.1.2.14
   H2O + Palmitoyl-ACP (n-C16:0ACP) => acyl carrier protein + H+ + Hexadecanoate (n-C16:0)  (cytosol)
   Genes: acpH [b0404]

47. acyl-[acyl-carrier-protein] synthetase  (n-C16:1) (AACPS4)
   acyl carrier protein + ATP + Hexadecenoate (n-C16:1) => AMP + cis-hexadec-9-enoyl-[acyl-carrier protein] (n-C16:1) + Diphosphate  (cytosol)
   Genes: aas [b2836] and acpP [b1094]

48. fatty-acyl-ACP hydrolase (FA161ACPHi), EC 3.1.2.14
   H2O + cis-hexadec-9-enoyl-[acyl-carrier protein] (n-C16:1) => acyl carrier protein + H+ + Hexadecenoate (n-C16:1)  (cytosol)
   Genes: acpH [b0404]

49. acyl-[acyl-carrier-protein] synthetase  (n-C18:1) (AACPS5)
   acyl carrier protein + ATP + octadecenoate (n-C18:1) => AMP + cis-octadec-11-enoyl-[acyl-carrier protein] (n-C18:1) + Diphosphate  (cytosol)
   Genes: aas [b2836] and acpP [b1094]

50. acyl-[acyl-carrier-protein] synthetase  (n-C18:0) (AACPS6), EC 6.2.1.20
   acyl carrier protein + ATP + octadecanoate (n-C18:0) => AMP + Octadecanoyl-ACP (n-C18:0ACP) + Diphosphate  (cytosol)
   Genes: aas [b2836] and acpP [b1094]

51. acyl-[acyl-carrier-protein] synthetase  (n-C12:0) (AACPS7), EC 6.2.1.
   acyl carrier protein + ATP + Dodecanoate (n-C12:0) => AMP + Dodecanoyl-ACP (n-C12:0ACP) + Diphosphate  (cytosol)
   Genes: aas [b2836] and acpP [b1094]

52. fatty-acyl-ACP hydrolase (FA120ACPHi), EC 3.1.2.21
   Dodecanoyl-ACP (n-C12:0ACP) + H2O => acyl carrier protein + Dodecanoate (n-C12:0) + H+  (cytosol)
   Genes: acpH [b0404]

53. acyl-[acyl-carrier-protein] synthetase  (n-C10:0) (AACPS8), EC 6.2.1.20
   acyl carrier protein + ATP + Decanoate (n-C10:0) => AMP + Decanoyl-ACP (n-C10:0ACP) + Diphosphate  (cytosol)
   Genes: aas [b2836] and acpP [b1094]

54. fatty-acyl-ACP hydrolase (FA100ACPHi), EC 3.1.2.21
   Decanoyl-ACP (n-C10:0ACP) + H2O => acyl carrier protein + Decanoate (n-C10:0) + H+  (cytosol)
   Genes: acpH [b0404]

55. acyl-[acyl-carrier-protein] synthetase  (n-C8:0) (AACPS9), EC 6.2.1.
   acyl carrier protein + ATP + octanoate (n-C8:0) => AMP + Octanoyl-ACP (n-C8:0ACP) + Diphosphate  (cytosol)
   Genes: aas [b2836] and acpP [b1094]

56. fatty-acyl-ACP hydrolase (FA80ACPHi), EC 3.1.2.21
   H2O + Octanoyl-ACP (n-C8:0ACP) => acyl carrier protein + H+ + octanoate (n-C8:0)  (cytosol)
   Genes: acpH [b0404]

57. enoyl-[acyl-carrier-protein] reductase (NADPH) (n-C16:1) (EAR161y), EC 1.3.1.10
   H+ + Nicotinamide adenine dinucleotide phosphate - reduced + trans-3-cis-9-palmitoleoyl-[acyl-carrier protein] => cis-hexadec-9-enoyl-[acyl-carrier protein] (n-C16:1) + Nicotinamide adenine dinucleotide phosphate  (cytosol)
   Genes: fabI [b1288]

58. fatty-acyl-ACP hydrolase (FA141ACPHi), EC 3.1.2.14
   H2O + cis-tetradec-7-enoyl-[acyl-carrier protein] (n-C14:1) => acyl carrier protein + H+ + tetradecenoate (n-C14:1)  (cytosol)
   Genes: acpH [b0404]

59. enoyl-[acyl-carrier-protein] reductase (NADPH) (n-C16:0) (EAR160y), EC 1.3.1.10
   H+ + Nicotinamide adenine dinucleotide phosphate - reduced + trans-Hexadec-2-enoyl-[acyl-carrier protein] => Nicotinamide adenine dinucleotide phosphate + Palmitoyl-ACP (n-C16:0ACP)  (cytosol)
   Genes: fabI [b1288]

60. enoyl-[acyl-carrier-protein] reductase (NADPH) (n-C14:0) (EAR140y), EC 2.3.1.86
   H+ + Nicotinamide adenine dinucleotide phosphate - reduced + trans-Tetradec-2-enoyl-[acyl-carrier protein] => Myristoyl-ACP (n-C14:0ACP) + Nicotinamide adenine dinucleotide phosphate  (cytosol)
   Genes: fabI [b1288]

61. enoyl-[acyl-carrier-protein] reductase (NADPH) (n-C12:0) (EAR120y), EC 2.3.1.86
   H+ + Nicotinamide adenine dinucleotide phosphate - reduced + trans-Dodec-2-enoyl-[acyl-carrier protein] => Dodecanoyl-ACP (n-C12:0ACP) + Nicotinamide adenine dinucleotide phosphate  (cytosol)
   Genes: fabI [b1288]

62. enoyl-[acyl-carrier-protein] reductase (NADPH) (n-C10:0) (EAR100y), EC 2.3.1.86
   H+ + Nicotinamide adenine dinucleotide phosphate - reduced + trans-Dec-2-enoyl-[acyl-carrier protein] => Decanoyl-ACP (n-C10:0ACP) + Nicotinamide adenine dinucleotide phosphate  (cytosol)
   Genes: fabI [b1288]

63. trans-2-decenoyl-ACP isomerase (T2DECAI)
   trans-Dec-2-enoyl-[acyl-carrier protein] => cis-dec-3-enoyl-[acyl-carrier protein] (n-C10:1)  (cytosol)
   Genes: fabA [b0954]

64. 3-oxoacyl-[acyl-carrier-protein] synthase (n-C12:1) (3OAS121), EC 2.3.1.41
   cis-dec-3-enoyl-[acyl-carrier protein] (n-C10:1) + H+ + Malonyl-[acyl-carrier protein] => 3-oxo-cis-dodec-5-enoyl-[acyl-carrier protein] + acyl carrier protein + CO2  (cytosol)
   Genes: fabB [b2323]

65. 3-oxoacyl-[acyl-carrier-protein] reductase (n-C12:1) (3OAR121), EC 1.1.1.100
   3-oxo-cis-dodec-5-enoyl-[acyl-carrier protein] + H+ + Nicotinamide adenine dinucleotide phosphate - reduced => (R)-3-hydroxy-cis-dodec-5-enoyl-[acyl-carrier protein] + Nicotinamide adenine dinucleotide phosphate  (cytosol)
   Genes: fabG [b1093]

66. 3-hydroxyacyl-[acyl-carrier-protein] dehydratase (n-C12:1) (3HAD121), EC 4.2.1.61
   (R)-3-hydroxy-cis-dodec-5-enoyl-[acyl-carrier protein] => H2O + trans-3-cis-5-dodecenoyl-[acyl-carrier protein]  (cytosol)
   Genes: fabZ [b0180] or fabA [b0954]

67. enoyl-[acyl-carrier-protein] reductase (NADH) (n-C12:1) (EAR121x), EC 1.3.1.9
   H+ + Nicotinamide adenine dinucleotide - reduced + trans-3-cis-5-dodecenoyl-[acyl-carrier protein] => cis-dodec-5-enoyl-[acyl-carrier protein] (n-C12:1) + Nicotinamide adenine dinucleotide  (cytosol)
   Genes: fabI [b1288]

68. 3-oxoacyl-[acyl-carrier-protein] synthase (n-C14:1) (3OAS141), EC 2.3.1.41
   cis-dodec-5-enoyl-[acyl-carrier protein] (n-C12:1) + H+ + Malonyl-[acyl-carrier protein] => 3-oxo-cis-myristol-7-eoyl-[acyl-carrier protein] + acyl carrier protein + CO2  (cytosol)
   Genes: fabB [b2323]

69. 3-oxoacyl-[acyl-carrier-protein] reductase (n-C14:1) (3OAR141), EC 1.1.1.100
   3-oxo-cis-myristol-7-eoyl-[acyl-carrier protein] + H+ + Nicotinamide adenine dinucleotide phosphate - reduced => (R)-3-hydroxy-cis-myristol-7-eoyl-[acyl-carrier protein] + Nicotinamide adenine dinucleotide phosphate  (cytosol)
   Genes: fabG [b1093]

70. 3-hydroxyacyl-[acyl-carrier-protein] dehydratase (n-C14:1) (3HAD141), EC 4.2.1.61
   (R)-3-hydroxy-cis-myristol-7-eoyl-[acyl-carrier protein] => H2O + trans-3-cis-7-myristoleoyl-[acyl-carrier protein]  (cytosol)
   Genes: fabA [b0954] or fabZ [b0180]

71. enoyl-[acyl-carrier-protein] reductase (NADH) (n-C14:1) (EAR141x), EC 1.3.1.9
   H+ + Nicotinamide adenine dinucleotide - reduced + trans-3-cis-7-myristoleoyl-[acyl-carrier protein] => Nicotinamide adenine dinucleotide + cis-tetradec-7-enoyl-[acyl-carrier protein] (n-C14:1)  (cytosol)
   Genes: fabI [b1288]

72. enoyl-[acyl-carrier-protein] reductase (NADPH) (n-C14:1) (EAR141y), EC 1.3.1.10
   H+ + Nicotinamide adenine dinucleotide phosphate - reduced + trans-3-cis-7-myristoleoyl-[acyl-carrier protein] => Nicotinamide adenine dinucleotide phosphate + cis-tetradec-7-enoyl-[acyl-carrier protein] (n-C14:1)  (cytosol)
   Genes: fabI [b1288]

73. enoyl-[acyl-carrier-protein] reductase (NADPH) (n-C12:1) (EAR121y), EC 1.3.1.10
   H+ + Nicotinamide adenine dinucleotide phosphate - reduced + trans-3-cis-5-dodecenoyl-[acyl-carrier protein] => cis-dodec-5-enoyl-[acyl-carrier protein] (n-C12:1) + Nicotinamide adenine dinucleotide phosphate  (cytosol)
   Genes: fabI [b1288]

74. enoyl-[acyl-carrier-protein] reductase (NADPH) (n-C8:0) (EAR80y), EC 2.3.1.86
   H+ + Nicotinamide adenine dinucleotide phosphate - reduced + trans-Oct-2-enoyl-[acyl-carrier protein] => Nicotinamide adenine dinucleotide phosphate + Octanoyl-ACP (n-C8:0ACP)  (cytosol)
   Genes: fabI [b1288]

75. enoyl-[acyl-carrier-protein] reductase (NADPH) (n-C6:0) (EAR60y), EC 2.3.1.86
   H+ + Nicotinamide adenine dinucleotide phosphate - reduced + trans-Hex-2-enoyl-[acyl-carrier protein] => Hexanoyl-ACP (n-C6:0ACP) + Nicotinamide adenine dinucleotide phosphate  (cytosol)
   Genes: fabI [b1288]

76. enoyl-[acyl-carrier-protein] reductase (NADPH) (n-C4:0) (EAR40y), EC 2.3.1.86
   But-2-enoyl-[acyl-carrier protein] + H+ + Nicotinamide adenine dinucleotide phosphate - reduced => Butyryl-ACP (n-C4:0ACP) + Nicotinamide adenine dinucleotide phosphate  (cytosol)
   Genes: fabI [b1288]

77. D-alanine-D-alanine ligase (reversible) (ALAALAr), EC 6.3.2.4
   2 D-Alanine + ATP => ADP + D-Alanyl-D-alanine + H+ + Phosphate  (cytosol)
   Genes: ddlA [b0381] or ddlB [b0092]

78. UDP-N-acetylmuramoyl-L-alanyl-D-glutamyl-meso-2,6-diaminopimeloyl-D-alanyl-D-alanine synthetase (UGMDDS), EC 6.3.2.10
   D-Alanyl-D-alanine + ATP + UDP-N-acetylmuramoyl-L-alanyl-D-gamma-glutamyl-meso-2,6-diaminopimelate => ADP + H+ + Phosphate + UDP-N-acetylmuramoyl-L-alanyl-D-glutamyl-meso-2,6-diaminopimeloyl-D-alanyl-D-alanine  (cytosol)
   Genes: murF [b0086]

79. phospho-N-acetylmuramoyl-pentapeptide-transferase (meso-2,6-diaminopimelate) (PAPPT3), EC 2.7.8.13
   Undecaprenyl phosphate + UDP-N-acetylmuramoyl-L-alanyl-D-glutamyl-meso-2,6-diaminopimeloyl-D-alanyl-D-alanine => Undecaprenyl-diphospho-N-acetylmuramoyl-L-alanyl-D-glutamyl-meso-2,6-diaminopimeloyl-D-alanyl-D-alanine + UMP  (cytosol)
   Genes: mraY [b0087]

80. UDP-N-acetylglucosamine-N-acetylmuramyl-(pentapeptide)pyrophosphoryl-undecaprenol N-acetylglucosamine transferase (UAGPT3), EC 2.4.1.227
   UDP-N-acetyl-D-glucosamine + Undecaprenyl-diphospho-N-acetylmuramoyl-L-alanyl-D-glutamyl-meso-2,6-diaminopimeloyl-D-alanyl-D-alanine => H+ + Undecaprenyl-diphospho-N-acetylmuramoyl-(N-acetylglucosamine)-L-ala-D-glu-meso-2,6-diaminopimeloyl-D-ala-D-ala + UDP  (cytosol)
   Genes: murG [b0090]

81. Ethanolamine ammonia-lyase (ETHAAL), EC 4.3.1.7
   Ethanolamine => Acetaldehyde + Ammonium  (cytosol)
   Genes: eutC [b2440] and eutB [b2441]

82. fatty-acid-CoA thioesterase (decanoate) (FACOAE100), EC 3.1.2.2
   Decanoyl-CoA (n-C10:0CoA) + H2O => Coenzyme A + Decanoate (n-C10:0) + H+  (cytosol)
   Genes: tesB [b0452]

83. fatty-acid-CoA thioesterase (octanoate) (FACOAE80)
   H2O + Octanoyl-CoA (n-C8:0CoA) => Coenzyme A + H+ + octanoate (n-C8:0)  (cytosol)
   Genes: tesB [b0452]

84. fatty-acid-CoA ligase (dodecanoate transport via vectoral Co-A coupling) (FACOAL120t2pp)
   ATP [cytosol] + Coenzyme A [cytosol] + Dodecanoate (n-C12:0) [periplasm] + H+ [periplasm] => AMP [cytosol] + Dodecanoyl-CoA (n-C12:0CoA) [cytosol] + H+ [cytosol] + Diphosphate [cytosol]
   Genes: fadK [b1701] or fadD [b1805]

85. fatty-acid-CoA thioesterase (dodecanoate) (FACOAE120), EC 3.1.2.2
   Dodecanoyl-CoA (n-C12:0CoA) + H2O => Coenzyme A + Dodecanoate (n-C12:0) + H+  (cytosol)
   Genes: tesB [b0452]

86. fatty-acid-CoA ligase (tetradecanoate transport via vectoral Co-A coupling) (FACOAL140t2pp)
   ATP [cytosol] + Coenzyme A [cytosol] + H+ [periplasm] + tetradecanoate (n-C14:0) [periplasm] => AMP [cytosol] + H+ [cytosol] + Diphosphate [cytosol] + Tetradecanoyl-CoA (n-C14:0CoA) [cytosol]
   Genes: fadK [b1701] or fadD [b1805]

87. fatty-acid-CoA thioesterase (tetradecanoate) (FACOAE140), EC 3.1.2.2
   H2O + Tetradecanoyl-CoA (n-C14:0CoA) => Coenzyme A + H+ + tetradecanoate (n-C14:0)  (cytosol)
   Genes: tesB [b0452]

88. fatty-acid-CoA ligase (tetradecenoate transport via vectoral Co-A coupling) (FACOAL141t2pp)
   ATP [cytosol] + Coenzyme A [cytosol] + H+ [periplasm] + tetradecenoate (n-C14:1) [periplasm] => AMP [cytosol] + H+ [cytosol] + Diphosphate [cytosol] + Tetradecenoyl-CoA (n-C14:1CoA) [cytosol]
   Genes: fadK [b1701] or fadD [b1805]

89. fatty-acid-CoA thioesterase (tetradecenoate) (FACOAE141)
   H2O + Tetradecenoyl-CoA (n-C14:1CoA) => Coenzyme A + H+ + tetradecenoate (n-C14:1)  (cytosol)
   Genes: tesB [b0452]

90. fatty-acid-CoA ligase (hexadecanoate transport via vectoral Co-A coupling) (FACOAL160t2pp)
   ATP [cytosol] + Coenzyme A [cytosol] + H+ [periplasm] + Hexadecanoate (n-C16:0) [periplasm] => AMP [cytosol] + H+ [cytosol] + Palmitoyl-CoA (n-C16:0CoA) [cytosol] + Diphosphate [cytosol]
   Genes: fadK [b1701] or fadD [b1805]

91. fatty-acid-CoA thioesterase (hexadecanoate) (FACOAE160), EC 3.1.2.2, 3.1.2.22
   H2O + Palmitoyl-CoA (n-C16:0CoA) => Coenzyme A + H+ + Hexadecanoate (n-C16:0)  (cytosol)
   Genes: tesB [b0452]

92. fatty-acid-CoA ligase (hexadecenoate transport via vectoral Co-A coupling) (FACOAL161t2pp)
   ATP [cytosol] + Coenzyme A [cytosol] + H+ [periplasm] + Hexadecenoate (n-C16:1) [periplasm] => AMP [cytosol] + H+ [cytosol] + Hexadecenoyl-CoA (n-C16:1CoA) [cytosol] + Diphosphate [cytosol]
   Genes: fadD [b1805] or fadK [b1701]

93. fatty-acid-CoA thioesterase (hexadecenoate) (FACOAE161)
   H2O + Hexadecenoyl-CoA (n-C16:1CoA) => Coenzyme A + H+ + Hexadecenoate (n-C16:1)  (cytosol)
   Genes: tesB [b0452]

94. fatty-acid-CoA ligase (octadecanoate transport via vectoral Co-A coupling) (FACOAL180t2pp)
   ATP [cytosol] + Coenzyme A [cytosol] + H+ [periplasm] + octadecanoate (n-C18:0) [periplasm] => AMP [cytosol] + H+ [cytosol] + Diphosphate [cytosol] + Stearoyl-CoA (n-C18:0CoA) [cytosol]
   Genes: fadK [b1701] or fadD [b1805]

95. fatty-acid-CoA thioesterase (octadecanoate) (FACOAE180), EC 3.1.2.2
   H2O + Stearoyl-CoA (n-C18:0CoA) => Coenzyme A + H+ + octadecanoate (n-C18:0)  (cytosol)
   Genes: tesB [b0452]

96. fatty-acid-CoA ligase (octadecenoate transport via vectoral Co-A coupling) (FACOAL181t2pp)
   ATP [cytosol] + Coenzyme A [cytosol] + H+ [periplasm] + octadecenoate (n-C18:1) [periplasm] => AMP [cytosol] + H+ [cytosol] + Octadecenoyl-CoA (n-C18:1CoA) [cytosol] + Diphosphate [cytosol]
   Genes: fadD [b1805] or fadK [b1701]

97. fatty-acid-CoA thioesterase (octadecenoate) (FACOAE181)
   H2O + Octadecenoyl-CoA (n-C18:1CoA) => Coenzyme A + H+ + octadecenoate (n-C18:1)  (cytosol)
   Genes: tesB [b0452]

98. fatty-acid-CoA ligase (hexanoate transport via vectoral Co-A coupling) (FACOAL60t2pp)
   ATP [cytosol] + Coenzyme A [cytosol] + H+ [periplasm] + Hexanoate (n-C6:0) [periplasm] => AMP [cytosol] + H+ [cytosol] + Hexanoyl-CoA (n-C6:0CoA) [cytosol] + Diphosphate [cytosol]
   Genes: fadD [b1805] or fadK [b1701]

99. fatty-acid-CoA thioesterase (hexanoate) (FACOAE60)
   H2O + Hexanoyl-CoA (n-C6:0CoA) => Coenzyme A + H+ + Hexanoate (n-C6:0)  (cytosol)
   Genes: tesB [b0452]

100. glucose-1-phosphate thymidylyltransferase (G1PTT), EC 2.7.7.24
   dTTP + D-Glucose 1-phosphate + H+ => dTDPglucose + Diphosphate  (cytosol)
   Genes: rfbA [b2039] or rffH [b3789]

101. dTDPglucose 4,6-dehydratase (TDPGDH), EC 4.2.1.46
   dTDPglucose => dTDP-4-dehydro-6-deoxy-D-glucose + H2O  (cytosol)
   Genes: rffG [b3788] or rfbB [b2041]

102. dTDP-4-amino-4,6-dideoxy-D-glucose transaminase (TDPAGTA), EC 2.6.1.59
   dTDP-4-dehydro-6-deoxy-D-glucose + L-Glutamate => 2-Oxoglutarate + dTDP-4-amino-4,6-dideoxy-D-galactose  (cytosol)
   Genes: wecE [b3791]

103. dTDP-4-amino-4,6-dideoxy-D-glucose acetyltransferase (TDPADGAT), EC 2.3.1.210
   Acetyl-CoA + dTDP-4-amino-4,6-dideoxy-D-galactose => Coenzyme A + dTDP-4-acetamido-4,6-dideoxy-D-galactose + H+  (cytosol)
   Genes: rffC [b3790]

104. dTDP-N-4-acetamido-4,6-dideoxy-D-galactose transferase (AADDGT), EC 2.4.1.325
   dTDP-4-acetamido-4,6-dideoxy-D-galactose + Undecaprenyl-diphospho-N-acetylglucosamine-N-acetylmannosaminuronate => dTDP + H+ + Undecaprenyl-diphospho N-acetylglucosamine-N-acetylmannosaminuronate-N-acetamido-4,6-dideoxy-D-galactose  (cytosol)
   Genes: wecF [b4481]

105. dTDP-4-dehydrorhamnose 3,5-epimerase (TDPDRE), EC 5.1.3.13
   dTDP-4-dehydro-6-deoxy-D-glucose => dTDP-4-dehydro-6-deoxy-L-mannose  (cytosol)
   Genes: rfbC [b2038]

106. dTDP-4-dehydrorhamnose reductase (TDPDRR), EC 1.1.1.133
   dTDP-4-dehydro-6-deoxy-L-mannose + H+ + Nicotinamide adenine dinucleotide phosphate - reduced => dTDP-L-rhamnose + Nicotinamide adenine dinucleotide phosphate  (cytosol)
   Genes: rfbD [b2040]

107. UTP-glucose-1-phosphate uridylyltransferase (irreversible) (GALUi), EC 2.7.7.64, 2.7.7.9
   D-Glucose 1-phosphate + H+ + UTP => Diphosphate + UDPglucose  (cytosol)
   Genes: galU [b1236]

108. UDPglucose 6-dehydrogenase (UDPGD), EC 1.1.1.22
   H2O + 2 Nicotinamide adenine dinucleotide + UDPglucose => 3 H+ + 2 Nicotinamide adenine dinucleotide - reduced + UDP-D-glucuronate  (cytosol)
   Genes: ugd [b2028]

109. glutamine-fructose-6-phosphate transaminase (GF6PTA), EC 2.6.1.16
   D-Fructose 6-phosphate + L-Glutamine => D-Glucosamine 6-phosphate + L-Glutamate  (cytosol)
   Genes: glmS [b3729]

110. phosphoglucosamine mutase (PGAMT), EC 5.4.2.10
   D-Glucosamine 6-phosphate => D-Glucosamine 1-phosphate  (cytosol)
   Genes: glmM [b3176]

111. glucosamine-1-phosphate N-acetyltransferase (G1PACT), EC 2.3.1.157, 2.3.1.4
   Acetyl-CoA + D-Glucosamine 1-phosphate => N-Acetyl-D-glucosamine 1-phosphate + Coenzyme A + H+  (cytosol)
   Genes: glmU [b3730]

112. UDP-N-acetylglucosamine diphosphorylase (UAGDP), EC 2.7.7.23
   N-Acetyl-D-glucosamine 1-phosphate + H+ + UTP => Diphosphate + UDP-N-acetyl-D-glucosamine  (cytosol)
   Genes: glmU [b3730]

113. UDP-N-acetylglucosamine:undecaprenylphosphate N-acetylglucosamine -1-phosphate transferase (ACGAMT)
   UDP-N-acetyl-D-glucosamine + Undecaprenyl phosphate => UMP + Undecaprenyl diphospho N-acetyl-glucosamine  (cytosol)
   Genes: wecA [b3784]

114. UDP-N-acetyl-D-mannosaminuronic acid transferase (ACMAMUT), EC 2.4.1.180
   UDP-N-acetyl-D-mannosaminouronate + Undecaprenyl diphospho N-acetyl-glucosamine => H+ + UDP + Undecaprenyl-diphospho-N-acetylglucosamine-N-acetylmannosaminuronate  (cytosol)
   Genes: rffM [b3794]

115. UDP-N-acetylglucosamine 2-epimerase (UAG2E), EC 5.1.3.14
   UDP-N-acetyl-D-glucosamine => UDP-N-acetyl-D-mannosamine  (cytosol)
   Genes: wecB [b3786]

116. UDP-N-acetyl-D-mannosamine oxidoreductase (UACMAMO), EC 1.1.1.336
   H2O + 2 Nicotinamide adenine dinucleotide + UDP-N-acetyl-D-mannosamine => 3 H+ + 2 Nicotinamide adenine dinucleotide - reduced + UDP-N-acetyl-D-mannosaminouronate  (cytosol)
   Genes: wecC [b3787]

117. UDP-N-acetylglucosamine 1-carboxyvinyltransferase (UAGCVT), EC 2.5.1.7
   Phosphoenolpyruvate + UDP-N-acetyl-D-glucosamine => Phosphate + UDP-N-acetyl-3-O-(1-carboxyvinyl)-D-glucosamine  (cytosol)
   Genes: murA [b3189]

118. UDP-N-acetylenolpyruvoylglucosamine reductase (UAPGR), EC 1.3.1.98
   H+ + Nicotinamide adenine dinucleotide phosphate - reduced + UDP-N-acetyl-3-O-(1-carboxyvinyl)-D-glucosamine => Nicotinamide adenine dinucleotide phosphate + UDP-N-acetylmuramate  (cytosol)
   Genes: murB [b3972]

119. UDP-N-acetylmuramoyl-L-alanine synthetase (UAMAS), EC 6.3.2.8
   L-Alanine + ATP + UDP-N-acetylmuramate => ADP + H+ + Phosphate + UDP-N-acetylmuramoyl-L-alanine  (cytosol)
   Genes: murC [b0091]

120. UDP-N-acetylmuramoyl-L-alanyl-D-glutamate synthetase (UAMAGS), EC 6.3.2.9
   ATP + D-Glutamate + UDP-N-acetylmuramoyl-L-alanine => ADP + H+ + Phosphate + UDP-N-acetylmuramoyl-L-alanyl-D-glutamate  (cytosol)
   Genes: murD [b0088]

121. UDP-N-acetylmuramoyl-L-alanyl-D-glutamyl-meso-2,6-diaminopimelate synthetase (UAAGDS), EC 6.3.2.13
   meso-2,6-Diaminoheptanedioate + ATP + UDP-N-acetylmuramoyl-L-alanyl-D-glutamate => ADP + H+ + Phosphate + UDP-N-acetylmuramoyl-L-alanyl-D-gamma-glutamyl-meso-2,6-diaminopimelate  (cytosol)
   Genes: murE [b0085]

122. glutamate racemase (GLUR), EC 5.1.1.3
   L-Glutamate => D-Glutamate  (cytosol)
   Genes: murI [b3967]

123. undecaprenyl-diphosphatase (UDCPDP)
   H2O + Undecaprenyl diphosphate => H+ + Phosphate + Undecaprenyl phosphate  (cytosol)
   Genes: ybjG [b0841] or pgpB [b1278] or bacA [b3057]

124. undecaprenyl-diphosphatase (periplasm) (UDCPDPpp)
   H2O + Undecaprenyl diphosphate => H+ + Phosphate + Undecaprenyl phosphate  (periplasm)
   Genes: pgpB [b1278] or bacA [b3057] or ybjG [b0841]

125. GDP-mannose mannosyl hydrolase (GDPMNH)
   GDP-D-mannose + H2O => GDP + H+ + D-Mannose  (cytosol)
   Genes: gmm [b2051]

126. GDP-mannose phyrophosphatase (GDPMNP), EC 3.6.1.-, 3.6.1.21
   GDP-D-mannose + H2O => GMP + 2 H+ + D-Mannose 1-phosphate  (cytosol)
   Genes: nudK [b2467]

127. mannose-1-phosphate guanylyltransferase (GDP) (MAN1PT2), EC 2.7.7.22
   GDP + H+ + D-Mannose 1-phosphate => GDP-D-mannose + Phosphate  (cytosol)
   Genes: cpsB [b2049]

Genes: fabA, fabZ, fabG, fabB, fabF, aas, acpP, wecF, wecA, rffM, ddlA, ddlB, fabI, eutC, eutB, acpH, tesB, fadK, fadD, glmU, rfbA, rffH, galU, gmm, nudK, glmS, murI, cpsB, mraY, glmM, rffC, wecE, rfbC, rfbD, rffG, rfbB, murE, wecC, wecB, murA, murG, murD, murC, murB, ybjG, pgpB, bacA, ugd, murF